Pathway: Fatty acid metabolism - Reinekea forsetii
KEGG pathway rfo01212
Organism: Reinekea forsetii (Prokaryotes > Bacteria > other Gammaproteobacteria > Reinekea)
Genes are placed on KEGG's reference pathway by orthology. The organism may not use every step.
Class: Pathway map

## Fatty acid biosynthesis, elongation (module M00083, complete in this genome)
1. Acetyl-[acyl-carrier protein] + Malonyl-[acyl-carrier protein] => Acetoacetyl-[acp]. Acetyl-[acyl-carrier protein] + Malonyl-[acyl-carrier protein] <=> Acetoacetyl-[acp] + CO2 + Acyl-carrier protein (R04355, EC 2.3.1.179, 2.3.1.41). Catalysed by 3-oxoacyl-[acyl-carrier-protein] synthase I: REIFOR_01181; 3-oxoacyl-[acyl-carrier-protein] synthase II: REIFOR_01639.
2. Acetoacetyl-[acp] => (3R)-3-Hydroxybutanoyl-[acyl-carrier protein]. (3R)-3-Hydroxybutanoyl-[acyl-carrier protein] + NADP+ <=> Acetoacetyl-[acp] + NADPH + H+ (R04533, EC 1.1.1.100). Catalysed by 3-oxoacyl-[acyl-carrier protein] reductase: REIFOR_01456, REIFOR_01501, REIFOR_01641.
3. (3R)-3-Hydroxybutanoyl-[acyl-carrier protein] => But-2-enoyl-[acyl-carrier protein]. (3R)-3-Hydroxybutanoyl-[acyl-carrier protein] <=> But-2-enoyl-[acyl-carrier protein] + H2O (R04428, EC 4.2.1.59). Catalysed by 3-hydroxyacyl-[acyl-carrier protein] dehydratase / trans-2-decenoyl-[acyl-carrier protein] isomerase: REIFOR_01182; 3-hydroxyacyl-[acyl-carrier-protein] dehydratase: REIFOR_00946.
4. But-2-enoyl-[acyl-carrier protein] => Butyryl-[acp]. Butyryl-[acp] + NAD+ <=> But-2-enoyl-[acyl-carrier protein] + NADH + H+ (R04429, EC 1.3.1.9). Catalysed by enoyl-[acyl-carrier protein] reductase / trans-2-enoyl-CoA reductase (NAD+): REIFOR_01581.
5. Butyryl-[acp] + Malonyl-[acyl-carrier protein] => 3-Oxohexanoyl-[acp]. Butyryl-[acp] + Malonyl-[acyl-carrier protein] <=> 3-Oxohexanoyl-[acp] + CO2 + Acyl-carrier protein (R04952, EC 2.3.1.179, 2.3.1.41). Catalysed by 3-oxoacyl-[acyl-carrier-protein] synthase I: REIFOR_01181; 3-oxoacyl-[acyl-carrier-protein] synthase II: REIFOR_01639.
6. 3-Oxohexanoyl-[acp] => (3R)-3-Hydroxyhexanoyl-[acyl-carrier protein]. (3R)-3-Hydroxyhexanoyl-[acyl-carrier protein] + NADP+ <=> 3-Oxohexanoyl-[acp] + NADPH + H+ (R04953, EC 1.1.1.100). Catalysed by 3-oxoacyl-[acyl-carrier protein] reductase: REIFOR_01456, REIFOR_01501, REIFOR_01641.
7. (3R)-3-Hydroxyhexanoyl-[acyl-carrier protein] => trans-Hex-2-enoyl-[acp]. (3R)-3-Hydroxyhexanoyl-[acyl-carrier protein] <=> trans-Hex-2-enoyl-[acp] + H2O (R04954, EC 4.2.1.59). Catalysed by 3-hydroxyacyl-[acyl-carrier protein] dehydratase / trans-2-decenoyl-[acyl-carrier protein] isomerase: REIFOR_01182; 3-hydroxyacyl-[acyl-carrier-protein] dehydratase: REIFOR_00946.
8. trans-Hex-2-enoyl-[acp] => Hexanoyl-[acp]. Hexanoyl-[acp] + NAD+ <=> trans-Hex-2-enoyl-[acp] + NADH + H+ (R04955, EC 1.3.1.9). Catalysed by enoyl-[acyl-carrier protein] reductase / trans-2-enoyl-CoA reductase (NAD+): REIFOR_01581.
9. Hexanoyl-[acp] + Malonyl-[acyl-carrier protein] => 3-Oxooctanoyl-[acp]. Hexanoyl-[acp] + Malonyl-[acyl-carrier protein] <=> 3-Oxooctanoyl-[acp] + CO2 + Acyl-carrier protein (R04957, EC 2.3.1.179, 2.3.1.41). Catalysed by 3-oxoacyl-[acyl-carrier-protein] synthase I: REIFOR_01181; 3-oxoacyl-[acyl-carrier-protein] synthase II: REIFOR_01639.
10. 3-Oxooctanoyl-[acp] => (3R)-3-Hydroxyoctanoyl-[acyl-carrier protein]. (3R)-3-Hydroxyoctanoyl-[acyl-carrier protein] + NADP+ <=> 3-Oxooctanoyl-[acp] + NADPH + H+ (R04536, EC 1.1.1.100). Catalysed by 3-oxoacyl-[acyl-carrier protein] reductase: REIFOR_01456, REIFOR_01501, REIFOR_01641.
11. (3R)-3-Hydroxyoctanoyl-[acyl-carrier protein] => trans-Oct-2-enoyl-[acp]. (3R)-3-Hydroxyoctanoyl-[acyl-carrier protein] <=> trans-Oct-2-enoyl-[acp] + H2O (R04537, EC 4.2.1.59). Catalysed by 3-hydroxyacyl-[acyl-carrier protein] dehydratase / trans-2-decenoyl-[acyl-carrier protein] isomerase: REIFOR_01182; 3-hydroxyacyl-[acyl-carrier-protein] dehydratase: REIFOR_00946.
12. trans-Oct-2-enoyl-[acp] => Octanoyl-[acp]. Octanoyl-[acp] + NAD+ <=> trans-Oct-2-enoyl-[acp] + NADH + H+ (R04958, EC 1.3.1.9). Catalysed by enoyl-[acyl-carrier protein] reductase / trans-2-enoyl-CoA reductase (NAD+): REIFOR_01581.
13. Octanoyl-[acp] + Malonyl-[acyl-carrier protein] => 3-Oxodecanoyl-[acp]. Octanoyl-[acp] + Malonyl-[acyl-carrier protein] <=> 3-Oxodecanoyl-[acp] + CO2 + Acyl-carrier protein (R04960, EC 2.3.1.179, 2.3.1.41). Catalysed by 3-oxoacyl-[acyl-carrier-protein] synthase I: REIFOR_01181; 3-oxoacyl-[acyl-carrier-protein] synthase II: REIFOR_01639.
14. 3-Oxodecanoyl-[acp] => (3R)-3-Hydroxydecanoyl-[acyl-carrier protein]. (3R)-3-Hydroxydecanoyl-[acyl-carrier protein] + NADP+ <=> 3-Oxodecanoyl-[acp] + NADPH (R04534, EC 1.1.1.100). Catalysed by 3-oxoacyl-[acyl-carrier protein] reductase: REIFOR_01456, REIFOR_01501, REIFOR_01641.
15. (3R)-3-Hydroxydecanoyl-[acyl-carrier protein] => trans-Dec-2-enoyl-[acp]. (3R)-3-Hydroxydecanoyl-[acyl-carrier protein] <=> trans-Dec-2-enoyl-[acp] + H2O (R04535, EC 4.2.1.59). Catalysed by 3-hydroxyacyl-[acyl-carrier protein] dehydratase / trans-2-decenoyl-[acyl-carrier protein] isomerase: REIFOR_01182; 3-hydroxyacyl-[acyl-carrier-protein] dehydratase: REIFOR_00946.
16. trans-Dec-2-enoyl-[acp] => Decanoyl-[acp]. Decanoyl-[acp] + NAD+ <=> trans-Dec-2-enoyl-[acp] + NADH + H+ (R04961, EC 1.3.1.9). Catalysed by enoyl-[acyl-carrier protein] reductase / trans-2-enoyl-CoA reductase (NAD+): REIFOR_01581.
17. Decanoyl-[acp] + Malonyl-[acyl-carrier protein] => 3-Oxododecanoyl-[acp]. Decanoyl-[acp] + Malonyl-[acyl-carrier protein] <=> 3-Oxododecanoyl-[acp] + CO2 + Acyl-carrier protein (R04963, EC 2.3.1.179, 2.3.1.41). Catalysed by 3-oxoacyl-[acyl-carrier-protein] synthase I: REIFOR_01181; 3-oxoacyl-[acyl-carrier-protein] synthase II: REIFOR_01639.
18. 3-Oxododecanoyl-[acp] => (3R)-3-Hydroxydodecanoyl-[acyl-carrier protein]. (3R)-3-Hydroxydodecanoyl-[acyl-carrier protein] + NADP+ <=> 3-Oxododecanoyl-[acp] + NADPH + H+ (R04964, EC 1.1.1.100). Catalysed by 3-oxoacyl-[acyl-carrier protein] reductase: REIFOR_01456, REIFOR_01501, REIFOR_01641.
19. (3R)-3-Hydroxydodecanoyl-[acyl-carrier protein] => trans-Dodec-2-enoyl-[acp]. (3R)-3-Hydroxydodecanoyl-[acyl-carrier protein] <=> trans-Dodec-2-enoyl-[acp] + H2O (R04965, EC 4.2.1.59). Catalysed by 3-hydroxyacyl-[acyl-carrier protein] dehydratase / trans-2-decenoyl-[acyl-carrier protein] isomerase: REIFOR_01182; 3-hydroxyacyl-[acyl-carrier-protein] dehydratase: REIFOR_00946.
20. trans-Dodec-2-enoyl-[acp] => Dodecanoyl-[acyl-carrier protein]. Dodecanoyl-[acyl-carrier protein] + NAD+ <=> trans-Dodec-2-enoyl-[acp] + NADH + H+ (R04724, EC 1.3.1.9). Catalysed by enoyl-[acyl-carrier protein] reductase / trans-2-enoyl-CoA reductase (NAD+): REIFOR_01581.
21. Dodecanoyl-[acyl-carrier protein] + Malonyl-[acyl-carrier protein] => 3-Oxotetradecanoyl-[acp]. Dodecanoyl-[acyl-carrier protein] + Malonyl-[acyl-carrier protein] <=> 3-Oxotetradecanoyl-[acp] + CO2 + Acyl-carrier protein (R04726, EC 2.3.1.179, 2.3.1.41). Catalysed by 3-oxoacyl-[acyl-carrier-protein] synthase I: REIFOR_01181; 3-oxoacyl-[acyl-carrier-protein] synthase II: REIFOR_01639.
22. 3-Oxotetradecanoyl-[acp] => (3R)-3-Hydroxytetradecanoyl-[acyl-carrier protein]. (3R)-3-Hydroxytetradecanoyl-[acyl-carrier protein] + NADP+ <=> 3-Oxotetradecanoyl-[acp] + NADPH + H+ (R04566, EC 1.1.1.100). Catalysed by 3-oxoacyl-[acyl-carrier protein] reductase: REIFOR_01456, REIFOR_01501, REIFOR_01641.
23. (3R)-3-Hydroxytetradecanoyl-[acyl-carrier protein] => trans-Tetradec-2-enoyl-[acp]. (3R)-3-Hydroxytetradecanoyl-[acyl-carrier protein] <=> trans-Tetradec-2-enoyl-[acp] + H2O (R04568, EC 4.2.1.59). Catalysed by 3-hydroxyacyl-[acyl-carrier protein] dehydratase / trans-2-decenoyl-[acyl-carrier protein] isomerase: REIFOR_01182; 3-hydroxyacyl-[acyl-carrier-protein] dehydratase: REIFOR_00946.
24. trans-Tetradec-2-enoyl-[acp] => Tetradecanoyl-[acp]. Tetradecanoyl-[acp] + NAD+ <=> trans-Tetradec-2-enoyl-[acp] + NADH + H+ (R04966, EC 1.3.1.9). Catalysed by enoyl-[acyl-carrier protein] reductase / trans-2-enoyl-CoA reductase (NAD+): REIFOR_01581.
25. Tetradecanoyl-[acp] + Malonyl-[acyl-carrier protein] => 3-Oxohexadecanoyl-[acp]. Tetradecanoyl-[acp] + Malonyl-[acyl-carrier protein] <=> 3-Oxohexadecanoyl-[acp] + CO2 + Acyl-carrier protein (R04968, EC 2.3.1.179, 2.3.1.41). Catalysed by 3-oxoacyl-[acyl-carrier-protein] synthase I: REIFOR_01181; 3-oxoacyl-[acyl-carrier-protein] synthase II: REIFOR_01639.
26. 3-Oxohexadecanoyl-[acp] => (3R)-3-Hydroxypalmitoyl-[acyl-carrier protein]. (3R)-3-Hydroxypalmitoyl-[acyl-carrier protein] + NADP+ <=> 3-Oxohexadecanoyl-[acp] + NADPH + H+ (R04543, EC 1.1.1.100). Catalysed by 3-oxoacyl-[acyl-carrier protein] reductase: REIFOR_01456, REIFOR_01501, REIFOR_01641.
27. (3R)-3-Hydroxypalmitoyl-[acyl-carrier protein] => trans-Hexadec-2-enoyl-[acp]. (3R)-3-Hydroxypalmitoyl-[acyl-carrier protein] <=> trans-Hexadec-2-enoyl-[acp] + H2O (R04544, EC 4.2.1.59). Catalysed by 3-hydroxyacyl-[acyl-carrier protein] dehydratase / trans-2-decenoyl-[acyl-carrier protein] isomerase: REIFOR_01182; 3-hydroxyacyl-[acyl-carrier-protein] dehydratase: REIFOR_00946.
28. trans-Hexadec-2-enoyl-[acp] => Hexadecanoyl-[acp]. Hexadecanoyl-[acp] + NAD+ <=> trans-Hexadec-2-enoyl-[acp] + NADH + H+ (R04969, EC 1.3.1.9). Catalysed by enoyl-[acyl-carrier protein] reductase / trans-2-enoyl-CoA reductase (NAD+): REIFOR_01581.

## Fatty acid biosynthesis, initiation (module M00082, complete in this genome)
1. Acetyl-CoA => Malonyl-CoA. ATP + Acetyl-CoA + HCO3- <=> ADP + Orthophosphate + Malonyl-CoA (R00742, EC 6.4.1.2). Catalysed by acetyl-CoA carboxylase, biotin carboxylase subunit: REIFOR_02693; acetyl-CoA carboxylase carboxyl transferase subunit alpha: REIFOR_00951; acetyl-CoA carboxylase carboxyl transferase subunit beta: REIFOR_01987; acetyl-CoA carboxylase biotin carboxyl carrier protein: REIFOR_02692.
2. Malonyl-CoA => Malonyl-[acyl-carrier protein]. Malonyl-CoA + Acyl-carrier protein <=> CoA + Malonyl-[acyl-carrier protein] (R01626, EC 2.3.1.39). Catalysed by [acyl-carrier-protein] S-malonyltransferase: REIFOR_01642.
3. From the substrate of step 1: Acetyl-CoA => Acetyl-[acyl-carrier protein]. Reaction R01624. No gene is listed for this step.
4. Acetyl-[acyl-carrier protein] + Malonyl-[acyl-carrier protein] => Acetoacetyl-[acp]. Reaction R04355 (REIFOR_01181, REIFOR_01639), as in step 1 of module M00083.
- Alternative to steps 3-4: Acetyl-CoA + Malonyl-[acyl-carrier protein] => Acetoacetyl-[acp]. Acetyl-CoA + Malonyl-[acyl-carrier protein] <=> Acetoacetyl-[acp] + CoA + CO2 (R10707, EC 2.3.1.180). Catalysed by acetoacetyl-[acyl-carrier protein] synthase: REIFOR_01747.

## beta-Oxidation (module M00087, partly present)
1. Palmitoyl-CoA => trans-Hexadec-2-enoyl-CoA. Reaction R01279. No gene is listed for this step.
2. trans-Hexadec-2-enoyl-CoA <=> (S)-3-Hydroxyhexadecanoyl-CoA. (S)-3-Hydroxyhexadecanoyl-CoA <=> trans-Hexadec-2-enoyl-CoA + H2O (R04738, EC 4.2.1.17). Catalysed by 3-hydroxyacyl-CoA dehydrogenase / enoyl-CoA hydratase / 3-hydroxybutyryl-CoA epimerase / enoyl-CoA isomerase: REIFOR_01555.
3. (S)-3-Hydroxyhexadecanoyl-CoA <=> 3-Oxopalmitoyl-CoA. (S)-3-Hydroxyhexadecanoyl-CoA + NAD+ <=> 3-Oxopalmitoyl-CoA + NADH + H+ (R04737, EC 1.1.1.35). Catalysed by 3-hydroxyacyl-CoA dehydrogenase / enoyl-CoA hydratase / 3-hydroxybutyryl-CoA epimerase / enoyl-CoA isomerase: REIFOR_01555.
4. 3-Oxopalmitoyl-CoA <=> Tetradecanoyl-CoA + Acetyl-CoA. Tetradecanoyl-CoA + Acetyl-CoA <=> CoA + 3-Oxopalmitoyl-CoA (R03991, EC 2.3.1.16). Catalysed by acetyl-CoA acyltransferase: REIFOR_01556.
5. Tetradecanoyl-CoA => trans-Tetradec-2-enoyl-CoA. Reaction R03990. No gene is listed for this step.
6. trans-Tetradec-2-enoyl-CoA <=> (S)-3-Hydroxytetradecanoyl-CoA. (S)-3-Hydroxytetradecanoyl-CoA <=> trans-Tetradec-2-enoyl-CoA + H2O (R04740, EC 4.2.1.17). Catalysed by 3-hydroxyacyl-CoA dehydrogenase / enoyl-CoA hydratase / 3-hydroxybutyryl-CoA epimerase / enoyl-CoA isomerase: REIFOR_01555.
7. (S)-3-Hydroxytetradecanoyl-CoA <=> 3-Oxotetradecanoyl-CoA. (S)-3-Hydroxytetradecanoyl-CoA + NAD+ <=> 3-Oxotetradecanoyl-CoA + NADH (R04739, EC 1.1.1.35). Catalysed by 3-hydroxyacyl-CoA dehydrogenase / enoyl-CoA hydratase / 3-hydroxybutyryl-CoA epimerase / enoyl-CoA isomerase: REIFOR_01555.
8. 3-Oxotetradecanoyl-CoA <=> Lauroyl-CoA + Acetyl-CoA. Lauroyl-CoA + Acetyl-CoA <=> CoA + 3-Oxotetradecanoyl-CoA (R03858, EC 2.3.1.16). Catalysed by acetyl-CoA acyltransferase: REIFOR_01556.
9. Lauroyl-CoA => 2-trans-Dodecenoyl-CoA. Reaction R03857. No gene is listed for this step.
10. 2-trans-Dodecenoyl-CoA <=> (S)-3-Hydroxydodecanoyl-CoA. (S)-3-Hydroxydodecanoyl-CoA <=> 2-trans-Dodecenoyl-CoA + H2O (R04170, EC 4.2.1.17). Catalysed by 3-hydroxyacyl-CoA dehydrogenase / enoyl-CoA hydratase / 3-hydroxybutyryl-CoA epimerase / enoyl-CoA isomerase: REIFOR_01555.
11. (S)-3-Hydroxydodecanoyl-CoA <=> 3-Oxododecanoyl-CoA. (S)-3-Hydroxydodecanoyl-CoA + NAD+ <=> 3-Oxododecanoyl-CoA + NADH + H+ (R04741, EC 1.1.1.35). Catalysed by 3-hydroxyacyl-CoA dehydrogenase / enoyl-CoA hydratase / 3-hydroxybutyryl-CoA epimerase / enoyl-CoA isomerase: REIFOR_01555.
12. 3-Oxododecanoyl-CoA <=> Decanoyl-CoA + Acetyl-CoA. Decanoyl-CoA + Acetyl-CoA <=> CoA + 3-Oxododecanoyl-CoA (R04742, EC 2.3.1.16). Catalysed by acetyl-CoA acyltransferase: REIFOR_01556.
13. Decanoyl-CoA => trans-Dec-2-enoyl-CoA. Reaction R04754. No gene is listed for this step.
14. trans-Dec-2-enoyl-CoA <=> (S)-Hydroxydecanoyl-CoA. (S)-Hydroxydecanoyl-CoA <=> trans-Dec-2-enoyl-CoA + H2O (R04744, EC 4.2.1.17). Catalysed by 3-hydroxyacyl-CoA dehydrogenase / enoyl-CoA hydratase / 3-hydroxybutyryl-CoA epimerase / enoyl-CoA isomerase: REIFOR_01555.
15. (S)-Hydroxydecanoyl-CoA <=> 3-Oxodecanoyl-CoA. Reaction R04743. No gene is listed for this step.
16. 3-Oxodecanoyl-CoA <=> Octanoyl-CoA + Acetyl-CoA. Octanoyl-CoA + Acetyl-CoA <=> CoA + 3-Oxodecanoyl-CoA (R03778, EC 2.3.1.16). Catalysed by acetyl-CoA acyltransferase: REIFOR_01556.
17. Octanoyl-CoA => trans-Oct-2-enoyl-CoA. Reaction R03777. No gene is listed for this step.
18. trans-Oct-2-enoyl-CoA <=> (S)-3-Hydroxyoctanoyl-CoA. (S)-3-Hydroxyoctanoyl-CoA <=> trans-Oct-2-enoyl-CoA + H2O (R04746, EC 4.2.1.17). Catalysed by 3-hydroxyacyl-CoA dehydrogenase / enoyl-CoA hydratase / 3-hydroxybutyryl-CoA epimerase / enoyl-CoA isomerase: REIFOR_01555.
19. (S)-3-Hydroxyoctanoyl-CoA <=> 3-Oxooctanoyl-CoA. (S)-3-Hydroxyoctanoyl-CoA + NAD+ <=> 3-Oxooctanoyl-CoA + NADH + H+ (R04745, EC 1.1.1.35). Catalysed by 3-hydroxyacyl-CoA dehydrogenase / enoyl-CoA hydratase / 3-hydroxybutyryl-CoA epimerase / enoyl-CoA isomerase: REIFOR_01555.
20. 3-Oxooctanoyl-CoA <=> Hexanoyl-CoA + Acetyl-CoA. Hexanoyl-CoA + Acetyl-CoA <=> CoA + 3-Oxooctanoyl-CoA (R04747, EC 2.3.1.16). Catalysed by acetyl-CoA acyltransferase: REIFOR_01556.
21. Hexanoyl-CoA => trans-Hex-2-enoyl-CoA. Reaction R04751. No gene is listed for this step.
22. trans-Hex-2-enoyl-CoA <=> (S)-Hydroxyhexanoyl-CoA. (S)-Hydroxyhexanoyl-CoA <=> trans-Hex-2-enoyl-CoA + H2O (R04749, EC 4.2.1.17). Catalysed by 3-hydroxyacyl-CoA dehydrogenase / enoyl-CoA hydratase / 3-hydroxybutyryl-CoA epimerase / enoyl-CoA isomerase: REIFOR_01555.
23. (S)-Hydroxyhexanoyl-CoA <=> 3-Oxohexanoyl-CoA. (S)-Hydroxyhexanoyl-CoA + NAD+ <=> 3-Oxohexanoyl-CoA + NADH + H+ (R04748, EC 1.1.1.35). Catalysed by 3-hydroxyacyl-CoA dehydrogenase / enoyl-CoA hydratase / 3-hydroxybutyryl-CoA epimerase / enoyl-CoA isomerase: REIFOR_01555.
24. 3-Oxohexanoyl-CoA <=> Butanoyl-CoA + Acetyl-CoA. Acetyl-CoA + Butanoyl-CoA <=> CoA + 3-Oxohexanoyl-CoA (R01177, EC 2.3.1.16, 2.3.1.9). Catalysed by acetyl-CoA C-acetyltransferase: REIFOR_01502; acetyl-CoA acyltransferase: REIFOR_01556.
25. Butanoyl-CoA <=> Crotonoyl-CoA. Reaction R01175. No gene is listed for this step.
26. Crotonoyl-CoA <=> (S)-3-Hydroxybutanoyl-CoA. (S)-3-Hydroxybutanoyl-CoA <=> Crotonoyl-CoA + H2O (R03026, EC 4.2.1.17). Catalysed by 3-hydroxyacyl-CoA dehydrogenase / enoyl-CoA hydratase / 3-hydroxybutyryl-CoA epimerase / enoyl-CoA isomerase: REIFOR_01555.
27. (S)-3-Hydroxybutanoyl-CoA <=> Acetoacetyl-CoA. (S)-3-Hydroxybutanoyl-CoA + NAD+ <=> Acetoacetyl-CoA + NADH + H+ (R01975, EC 1.1.1.35). Catalysed by 3-hydroxyacyl-CoA dehydrogenase / enoyl-CoA hydratase / 3-hydroxybutyryl-CoA epimerase / enoyl-CoA isomerase: REIFOR_01555.
28. Acetoacetyl-CoA <=> Acetyl-CoA. 2 Acetyl-CoA <=> CoA + Acetoacetyl-CoA (R00238, EC 2.3.1.16, 2.3.1.9). Catalysed by acetyl-CoA C-acetyltransferase: REIFOR_01502; acetyl-CoA acyltransferase: REIFOR_01556.

## Further reactions
- Hexadecanoic acid => Palmitoyl-CoA. ATP + Hexadecanoic acid + CoA <=> AMP + Palmitoyl-CoA + Diphosphate (R01280, EC 6.2.1.3). Catalysed by long-chain-fatty-acid---CoA ligase: REIFOR_02079, REIFOR_02170.
- Hexadecanoyl-[acp] => 3-Oxostearoyl-[acp]. Hexadecanoyl-[acp] + Malonyl-[acyl-carrier protein] <=> 3-Oxostearoyl-[acp] + Acyl-carrier protein + CO2 (R07762, EC 2.3.1.179, 2.3.1.41). Catalysed by 3-oxoacyl-[acyl-carrier-protein] synthase I: REIFOR_01181; 3-oxoacyl-[acyl-carrier-protein] synthase II: REIFOR_01639.
- 3-Oxostearoyl-[acp] => (3R)-3-Hydroxyoctadecanoyl-[acyl-carrier protein]. 3-Oxostearoyl-[acp] + NADPH + H+ <=> (3R)-3-Hydroxyoctadecanoyl-[acyl-carrier protein] + NADP+ (R07763, EC 1.1.1.100). Catalysed by 3-oxoacyl-[acyl-carrier protein] reductase: REIFOR_01456, REIFOR_01501, REIFOR_01641.
- (3R)-3-Hydroxyoctadecanoyl-[acyl-carrier protein] => (2E)-Octadecenoyl-[acp]. (3R)-3-Hydroxyoctadecanoyl-[acyl-carrier protein] <=> (2E)-Octadecenoyl-[acp] + H2O (R07764, EC 2.3.1.-, 4.2.1.-). Catalysed by 3-hydroxyacyl-[acyl-carrier-protein] dehydratase: REIFOR_00946.
- Links Stearoyl-CoA and Oleoyl-CoA. Stearoyl-CoA + NADPH + H+ + Oxygen <=> Oleoyl-CoA + NADP+ + 2 H2O (R12048, EC 1.14.19.-). Catalysed by NADPH-dependent stearoyl-CoA 9-desaturase: REIFOR_01759; stearoyl-CoA 9-desaturase NADPH oxidoreductase: REIFOR_01760.

## Modules complete in this genome
- beta-Oxidation, acyl-CoA synthesis (M00086)
- Fatty acid biosynthesis, initiation (M00082)
- Fatty acid biosynthesis, elongation (M00083)

## Related pathways
- Citrate cycle (TCA cycle)
